One subsystem of Path2Models BMID000000142404, a genome-scale metabolic model of Thermobacillus composti (strain DSM 18247 / JCM 13945 / KWC4): 2 reactions and 2 genes.
The model assigns no subsystems; reactions are grouped by the KEGG pathway of their KEGG reaction, so a group may be only a fragment of its pathway. Arrows are two-way because the pipeline did not curate directions.

- CoA + acetoacetyl-CoA(4-) <-> 2 acetyl-CoA(4-) in the intracellular. Acetyl-CoA:acetyl-CoA C-acetyltransferase (EC 2.3.1.16, 2.3.1.9), encoded by Theco_0414.
- H(+) + NADH(2-) + acetoacetyl-CoA(4-) <-> (S)-3-hydroxybutanoyl-CoA(4-) + NAD(+) in the intracellular. (S)-3-Hydroxybutanoyl-CoA:NAD+ oxidoreductase (EC 1.1.1.157, 1.1.1.211, 1.1.1.35), encoded by Theco_1807.

Subsystem: Lysine degradation